Alanine, aspartate and glutamate metabolism in Limosilactobacillus reuteri
Subsystem of Lactobacillus reuteri strain 111v (Tjmoutinho/Lactobacillus), a genome-scale metabolic model of Limosilactobacillus reuteri. It holds 9 reactions and 9 genes.
The model file names no subsystems; reactions are grouped by the subsystem or pathway that their identifiers have in BiGG, VMH, KEGG or MetaCyc, so a group may be only a fragment of its pathway.

1. Succinate-semialdehyde:NADP+ oxidoreductase, EC 1.2.1.16, 1.2.1.79
   H2O + NADP + 4-Oxobutanoate → NADPH + Succinate + 2 H+  (cytosol)
   Genes: 1598_._329_._peg_._15

2. L-Aspartate:ammonia ligase (AMP-forming), EC 6.3.1.1, 6.3.5.4
   ATP + NH3 + L-Aspartate → PPi + AMP + 2 H+ + L-Asparagine  (cytosol)
   Genes: 1598_._329_._peg_._1977

3. Succinate-semialdehyde:NAD+ oxidoreductase, EC 1.2.1.16, 1.2.1.24
   H2O + NAD + 4-Oxobutanoate → NADH + Succinate + 2 H+  (cytosol)
   Genes: 1598_._329_._peg_._15

4. Carbon-dioxide:ammonia ligase (ADP-forming,carbamate-phosphorylating), EC 6.3.4.16, 6.3.4.16-
   H2O + 2 ATP + CO2 + NH3 ⇌ 2 ADP + Phosphate + 3 H+ + Carbamoylphosphate  (cytosol)
   Genes: 1598_._329_._peg_._2066

5. L-Aspartate:2-oxoglutarate aminotransferase, EC 2.6.1.1
   2-Oxoglutarate + L-Aspartate ⇌ L-Glutamate + Oxaloacetate  (cytosol)
   Genes: 1598_._329_._peg_._570 or 1598_._329_._peg_._652

6. L-Glutamate:ammonia ligase (ADP-forming), EC 6.3.1.2
   ATP + NH3 + L-Glutamate → ADP + Phosphate + L-Glutamine + H+  (cytosol)
   Genes: 1598_._329_._peg_._1308

7. L-Glutamine amidohydrolase, EC 3.5.1.2, 3.5.1.38, 6.3.5.4
   H2O + L-Glutamine → NH3 + L-Glutamate  (cytosol)
   Genes: 1598_._329_._peg_._1053

8. L-Citrulline:L-aspartate ligase (AMP-forming), EC 6.3.4.5
   ATP + L-Aspartate + Citrulline ⇌ PPi + AMP + 2 H+ + L-Argininosuccinate  (cytosol)
   Genes: 1598_._329_._peg_._1007

9. 2-(Nomega-L-arginino)succinate arginine-lyase (fumarate-forming), EC 4.3.2.1
   L-Argininosuccinate ⇌ L-Arginine + Fumarate  (cytosol)
   Genes: 1598_._329_._peg_._1006